Pyruvate metabolism in Bacteroidales bacterium UBA3290
Subsystem of 1950478.0 (lanl/friendlyNets), a genome-scale metabolic model of Bacteroidales bacterium UBA3290. It holds 7 reactions and 9 genes.
The model file names no subsystems; reactions are grouped by the subsystem or pathway that their identifiers have in BiGG, VMH, KEGG or MetaCyc, so a group may be only a fragment of its pathway.

1. phosphate:oxaloacetate carboxy-lyase (adding phosphate;phosphoenolpyruvate-forming) (rxn00251_c0), EC 4.1.1.31
   Phosphate + Oxaloacetate + H+ <=> H2O + CO2 + Phosphoenolpyruvate  (cytosol)
   Genes: MDA3823635.1

2. (R)-Lactate:NAD+ oxidoreductase (rxn00500_c0), EC 1.1.1.28
   D-Lactate + NAD <=> NADH + Pyruvate + H+  (cytosol)
   Genes: MDA3821130.1

3. (S)-Lactate:ferricytochrome-c 2-oxidoreductase (rxn00145_c0), EC 1.1.2.3
   2 Cytochrome c3+ + L-Lactate <=> 2 Cytochrome c2+ + Pyruvate + 2 H+  (cytosol)
   Genes: MDA3822719.1

4. ATP:pyruvate,phosphate phosphotransferase (rxn00151_c0), EC 2.7.9.1
   ATP + Phosphate + Pyruvate => PPi + AMP + Phosphoenolpyruvate + 2 H+  (cytosol)
   Genes: MDA3822862.1 or MDA3823841.1

5. (S)-lactaldehyde:NAD+ oxidoreductase (rxn01053_c0), EC 1.2.1.-, 1.2.1.21, 1.2.1.22
   L-Lactaldehyde + H2O + NAD <=> NADH + 2 H+ + L-Lactate  (cytosol)
   Genes: MDA3821123.1

6. (S)-Malate:NADP+ oxidoreductase(oxaloacetate-decarboxylating) (rxn00161_c0), EC 1.1.1.40
   NADP + L-Malate => NADPH + CO2 + Pyruvate  (cytosol)
   Genes: MDA3822297.1

7. Acetyl-CoA:formate C-acetyltransferase (rxn00157_c0), EC 2.3.1.54
   Acetyl-CoA + Formate => CoA + Pyruvate  (cytosol)
   Genes: MDA3822853.1 or MDA3822154.1

Genes: MDA3823635.1, MDA3821130.1, MDA3822719.1, MDA3821123.1, MDA3822862.1, MDA3823841.1, MDA3822297.1, MDA3822853.1, MDA3822154.1